A KEGG organism pathway
Organism: Campylobacter coli CVM N29710 (Prokaryotes > Bacteria > Campylobacterota > Campylobacter)
Genes are placed on KEGG's reference pathway by orthology. The organism may not use every step.

Genes
G157_r08606: 16S ribosomal RNA [K01977]
G157_r08608: 16S ribosomal RNA [K01977]
G157_r08610: 16S ribosomal RNA [K01977]
G157_r08612: 23S ribosomal RNA [K01980]
G157_r08614: 23S ribosomal RNA [K01980]
G157_r08616: 23S ribosomal RNA [K01980]
G157_r08600: 5S ribosomal RNA [K01985]
G157_r08602: 5S ribosomal RNA [K01985]
G157_r08604: 5S ribosomal RNA [K01985]
rpsA (G157_04320): 30S ribosomal protein S1 [K02945]
rpsB (G157_03020): 30S ribosomal protein S2 [K02967]
rpsC (G157_08355): 30S ribosomal protein S3 [K02982]
rpsD (G157_00870): 30S ribosomal protein S4 [K02986]
rpsE (G157_08305): 30S ribosomal protein S5 [K02988]
rpsF (G157_03585): 30S ribosomal protein S6 [K02990]
G157_06185: 30S ribosomal protein S7 [K02992]
rpsH (G157_08315): 30S ribosomal protein S8 [K02994]
rpsI (G157_01495): 30S ribosomal protein S9 [K02996]
rpsJ (G157_08390): 30S ribosomal protein S10 [K02946]
G157_00875: 30S ribosomal protein S11 [K02948]
rpsL (G157_06190): 30S ribosomal protein S12 [K02950]
rpsM (G157_00880): 30S ribosomal protein S13 [K02952]
rpsN (G157_08320): 30S ribosomal protein S14 [K02954]
rpsO (G157_04420): 30S ribosomal protein S15 [K02956]
rpsP (G157_05290): 30S ribosomal protein S16 [K02959]
rpsQ (G157_08340): 30S ribosomal protein S17 [K02961]
rpsR (G157_03575): 30S ribosomal protein S18 [K02963]
rpsS (G157_08365): 30S ribosomal protein S19 [K02965]
rpsT (G157_00775): 30S ribosomal protein S20 [K02968]
rpsU (G157_06790): 30S ribosomal protein S21 [K02970]
rplA (G157_06265): 50S ribosomal protein L1 [K02863]
rplB (G157_08370): 50S ribosomal protein L2 [K02886]
rplC (G157_08385): 50S ribosomal protein L3 [K02906]
rplD (G157_08380): 50S ribosomal protein L4 [K02926]
rplE (G157_08325): 50S ribosomal protein L5 [K02931]
rplF (G157_08310): 50S ribosomal protein L6 [K02933]
rplI (G157_05465): 50S ribosomal protein L9 [K02939]
rplJ (G157_06260): 50S ribosomal protein L10 [K02864]
rplK (G157_06270): 50S ribosomal protein L11 [K02867]
rplL (G157_06255): 50S ribosomal protein L7/L12 [K02935]
rplM (G157_01490): 50S ribosomal protein L13 [K02871]
rplN (G157_08335): 50S ribosomal protein L14 [K02874]
rplO (G157_08300): 50S ribosomal protein L15 [K02876]
rplP (G157_08350): 50S ribosomal protein L16 [K02878]
rplQ (G157_00860): 50S ribosomal protein L17 [K02879]
rplS (G157_05270): 50S ribosomal protein L19 [K02884]
rplT (G157_07490): 50S ribosomal protein L20 [K02887]
rplU (G157_00440): 50S ribosomal protein L21 [K02888]
rplV (G157_08360): 50S ribosomal protein L22 [K02890]
rplW (G157_08375): 50S ribosomal protein L23 [K02892]
rplX (G157_08330): 50S ribosomal protein L24 [K02895]
G157_07095: 50S ribosomal protein L25/general stress protein Ctc [K02897]
rpmA (G157_00445): 50S ribosomal protein L27 [K02899]
rpmB (G157_06395): 50S ribosomal protein L28 [K02902]
G157_08345: 50S ribosomal protein L29 [K02904]
rpmE (G157_07740): 50S ribosomal protein L31 [K02909]
rpmF (G157_06985): 50S ribosomal protein L32 [K02911]
rpmG (G157_06285): 50S ribosomal protein L33 [K02913]
rpmH (G157_04570): 50S ribosomal protein L34 [K02914]
rpmI (G157_07495): 50S ribosomal protein L35 [K02916]
rpmJ (G157_00885): 50S ribosomal protein L36 [K02919]

The pathway described above: Ribosome - Campylobacter coli CVM N29710
KEGG pathway ccc03010
Class: Genetic Information Processing > Translation
